One subsystem of SRR9275246.asm1 (Gibbons-Lab/2021_microbiome_course_data), a genome-scale metabolic model of an organism or community that the file does not name: 4 reactions and 1 gene.
The model file names no subsystems; reactions are grouped by the subsystem or pathway that their identifiers have in BiGG, VMH, KEGG or MetaCyc, so a group may be only a fragment of its pathway.

- CoA + R Mevalonate + 2 NADP+ ⇌ 2 H+ + Hydroxymethylglutaryl CoA + 2 NADPH in the cytosol. Hydroxymethylglutaryl CoA reductase (EC 1.1.1.34), no gene assigned.
- ATP + R Mevalonate → R 5 Phosphomevalonate + ADP + H+ in the cytosol. Mevalonate kinase  atp (EC 2.7.1.36), encoded by k141_30_23.
- R 5 Phosphomevalonate + ATP → R 5 Diphosphomevalonate + ADP in the cytosol. Phosphomevalonate kinase (EC 2.7.4.2), no gene assigned.
- R 5 Diphosphomevalonate + ATP → ADP + CO2 + Isopentenyl diphosphate + Phosphate in the cytosol. Diphosphomevalonate decarboxylase (EC 4.1.1.33), no gene assigned.

Subsystem: Sterol Biosynthesis